# Ribosome - Aneurinibacillus sp. Ricciae_BoGa-3
KEGG pathway aneu03010
Organism: Aneurinibacillus sp. Ricciae_BoGa-3 (Prokaryotes > Bacteria > Bacilli > Aneurinibacillus)
The steps and any description are KEGG's general ones. This genome's genes are matched to them by orthology.
Only part of this genome's gene assignments is listed here.
Class: Genetic Information Processing > Translation

## Genes
  rplA (PP175_01085): large subunit ribosomal protein L1 [K02863]
  rplJ (PP175_01090): large subunit ribosomal protein L10 [K02864]
  rplK (PP175_01080): large subunit ribosomal protein L11 [K02867]
  rplM (PP175_01785): 50S ribosomal protein L13 [K02871]
  rplN (PP175_01670): large subunit ribosomal protein L14 [K02874]
  rplO (PP175_01715): large subunit ribosomal protein L15 [K02876]
  rplP (PP175_01655): large subunit ribosomal protein L16 [K02878]
  rplQ (PP175_01760): large subunit ribosomal protein L17 [K02879]
  rplR (PP175_01700): large subunit ribosomal protein L18 [K02881]
  rplT (PP175_06205): large subunit ribosomal protein L20 [K02887]
  rplU (PP175_20230): large subunit ribosomal protein L21 [K02888]
  rplV (PP175_01645): large subunit ribosomal protein L22 [K02890]
  rplW (PP175_01630): large subunit ribosomal protein L23 [K02892]
  rplX (PP175_01675): large subunit ribosomal protein L24 [K02895]
  PP175_00790: 50S ribosomal protein L25/general stress protein Ctc [K02897]
  PP175_01410: 50S ribosomal protein L25 [K02897]
  rpmA (PP175_20220): large subunit ribosomal protein L27 [K02899]
  rpmB (PP175_16640): large subunit ribosomal protein L28 [K02902]
  rpmC (PP175_01660): large subunit ribosomal protein L29 [K02904]
  rplC (PP175_01620): large subunit ribosomal protein L3 [K02906]
  rpmD (PP175_01710): large subunit ribosomal protein L30 [K02907]
  rpmE (PP175_24310): large subunit ribosomal protein L31 [K02909]
  rpmF (PP175_16560): large subunit ribosomal protein L32 [K02911]
  rpmG (PP175_01065): large subunit ribosomal protein L33 [K02913]
  rpmH (PP175_25195): large subunit ribosomal protein L34 [K02914]
  rpmI (PP175_06200): large subunit ribosomal protein L35 [K02916]
  rpmJ (PP175_01740): large subunit ribosomal protein L36 [K02919]
  rplE (PP175_01680): large subunit ribosomal protein L5 [K02931]
  rplL (PP175_01095): large subunit ribosomal protein L7/L12 [K02935]
  rplI (PP175_25065): large subunit ribosomal protein L9 [K02939]
  rpsK (PP175_01750): small subunit ribosomal protein S11 [K02948]
  rpsL (PP175_01120): small subunit ribosomal protein S12 [K02950]
  rpsM (PP175_01745): small subunit ribosomal protein S13 [K02952]
  rpsO (PP175_15620): small subunit ribosomal protein S15 [K02956]
  rpsP (PP175_16490): small subunit ribosomal protein S16 [K02959]
  rpsQ (PP175_01665): small subunit ribosomal protein S17 [K02961]
  rpsR (PP175_25095): small subunit ribosomal protein S18 [K02963]
  rpsS (PP175_01640): small subunit ribosomal protein S19 [K02965]
  rpsB (PP175_15715): small subunit ribosomal protein S2 [K02967]
  rpsT (PP175_19490): small subunit ribosomal protein S20 [K02968]
  rpsU (PP175_19330): small subunit ribosomal protein S21 [K02970]
  rpsC (PP175_01650): small subunit ribosomal protein S3 [K02982]
  rpsD (PP175_07510): small subunit ribosomal protein S4 [K02986]
  rpsE (PP175_01705): small subunit ribosomal protein S5 [K02988]
  rpsF (PP175_25105): small subunit ribosomal protein S6 [K02990]
  rpsG (PP175_01125): small subunit ribosomal protein S7 [K02992]
  rpsH (PP175_01690): small subunit ribosomal protein S8 [K02994]
  rpsI (PP175_01790): small subunit ribosomal protein S9 [K02996]
